One subsystem of AGORA2 Streptococcus mitis SK616, a genome-scale metabolic model of Streptococcus mitis SK616, version 2.01: 12 reactions and 17 genes.

1. 3-deoxy-D-arabino-heptulosonate 7-phosphate synthetase, EC 4.1.2.15
   D-Erythrose 4-phosphate + H2O + Phosphoenolpyruvate => 2-Dehydro-3-deoxy-D-arabino-heptonate 7-phosphate + phosphate  (cytosol)
   Genes: unknown gene and (HMPREF1045_RS10015 or HMPREF1045_RS10010) and unknown gene
   MetaNetX MNXR1486

2. 3-dehydroquinate synthase, EC 4.2.3.4
   2-Dehydro-3-deoxy-D-arabino-heptonate 7-phosphate => 3-Dehydroquinate + phosphate  (cytosol)
   Genes: WP_000702148.1 or HMPREF1045_RS07570
   MetaNetX MNXR1594

3. 3-dehydroquinate dehydratase, irreversible, EC 4.2.1.10
   3-Dehydroquinate => 3-Dehydroshikimate + H2O  (cytosol)
   Genes: HMPREF1045_RS07580 or WP_000569187.1
   MetaNetX MNXR55233

4. shikimate dehydrogenase, EC 1.1.1.25
   3-Dehydroshikimate + H+ + NADPH <=> NADP+ + Shikimate  (cytosol)
   Genes: HMPREF1045_RS07575 or WP_000762504.1
   MetaNetX MNXR55917

5. shikimate kinase, EC 2.7.1.71
   ATP + Shikimate => ADP + H+ + Shikimate 5-phosphate  (cytosol)
   Genes: 1095735.3.934_1.peg
   MetaNetX MNXR4842

6. 3-phosphoshikimate 1-carboxyvinyltransferase, EC 2.5.1.19
   Phosphoenolpyruvate + Shikimate 5-phosphate <=> 5-O-(1-Carboxyvinyl)-3-phosphoshikimate + phosphate  (cytosol)
   Genes: 1095735.3.935.peg
   MetaNetX MNXR4464

7. chorismate synthase, EC 4.2.3.5
   5-O-(1-Carboxyvinyl)-3-phosphoshikimate => chorismate + phosphate  (cytosol)
   Genes: 1095735.3.938_9.peg
   MetaNetX MNXR1160

8. chorismate mutase, EC 5.4.99.5
   chorismate => Prephenate  (cytosol)
   Genes: 1095735.3.393_10.peg
   MetaNetX MNXR1159

9. L-arogenate:2-oxoglutarate aminotransferase, EC 2.6.1.57
   L-Arogenate + Oxaloacetate <=> L-aspartate + Prephenate  (cytosol)
   Genes: 1095735.3.1820_21.peg or 1095735.3.600_18.peg
   MetaNetX MNXR8691

10. prephenate dehydratase, EC 4.2.1.51
   H+ + Prephenate => CO2 + H2O + keto-phenylpyruvate  (cytosol)
   Genes: 1095735.3.933_13.peg
   MetaNetX MNXR4404

11. Phenylalanine Transaminase, EC 2.6.1.1, 2.6.1.42, 2.6.1.5, 2.6.1.57, 2.6.1.58, 2.6.1.9
   2-Oxoglutarate + L-phenylalanine <=> L-glutamate + keto-phenylpyruvate  (cytosol)
   Genes: 1095735.3.1820_21.peg or 1095735.3.600_18.peg
   Rhea 25155; KEGG R00694; MetaNetX MNXR102631

12. L-Phenylalanine Carboxy-Lyase, EC 4.1.1.28, 4.1.1.53
   H+ + L-phenylalanine => CO2 + 2-phenylethanamine  (cytosol)
   Genes: HMPREF1045_RS08270 or WP_000058175.1
   Rhea 19720; KEGG R00699; MetaNetX MNXR102650

Genes: 1095735.3.393_10.peg, 1095735.3.938_9.peg, HMPREF1045_RS10015, HMPREF1045_RS10010, WP_000702148.1, HMPREF1045_RS07570, HMPREF1045_RS07580, WP_000569187.1, 1095735.3.1820_21.peg, 1095735.3.600_18.peg, HMPREF1045_RS08270, WP_000058175.1, 1095735.3.933_13.peg, 1095735.3.935.peg, HMPREF1045_RS07575, WP_000762504.1, 1095735.3.934_1.peg

Subsystem: Phenylalanine metabolism